A KEGG organism pathway
Organism: Candidatus Portiera aleyrodidarum BT-QVLC (Prokaryotes > Bacteria > other Gammaproteobacteria > Portiera)
Projected from a reference pathway through KEGG orthologs, so not all of it need apply to this organism.

## Reactions
* alpha-D-Glucose => alpha-D-Glucose 6-phosphate. ATP + alpha-D-Glucose <=> ADP + alpha-D-Glucose 6-phosphate (R01786, EC 2.7.1.2). Catalysed by glucokinase: glk (PAQ_208).

The pathway described above: Amino sugar and nucleotide sugar metabolism - Candidatus Portiera aleyrodidarum BT-QVLC
KEGG pathway plr00520
Class: Metabolism > Glycan biosynthesis and metabolism
